Inositol phosphate metabolism in Streptococcus sanguinis SK353
Subsystem of AGORA2 Streptococcus sanguinis SK353, a genome-scale metabolic model of Streptococcus sanguinis SK353, version 2.01. It holds 6 reactions and 6 genes.

1. D-2,3-Dikety 4-deoxy-epi-inisitol dehydratase (DKDID2), EC 3.7.1.22
   D-2,3-Diketo 4-deoxy-epi-inositol + H2O => 5-Deoxy glucuronic acid + H+  (cytosol)
   Genes: HMPREF9388_RS04420

2. Myo-Inositol 1-Phosphatase (MI1PP), EC 3.1.3.25
   H2O + 1D-myo-inositol 1-phosphate(2-) => myo-inositol + phosphate  (cytosol)
   Genes: HMPREF9388_RS06610

3. Myo-Inositol 3-Phosphatase (MI3PP), EC 3.1.3.25
   H2O + 1D-myo-inositol 3-phosphate(2-) => myo-inositol + phosphate  (cytosol)
   Genes: HMPREF9388_RS06610

4. Myo-Inositol 4-Phosphatase (MI4PP), EC 3.1.3.25
   H2O + 1D-myo-inositol 4-phosphate(2-) => myo-inositol + phosphate  (cytosol)
   Genes: HMPREF9388_RS06610

5. myo-Inositol-hexakisphosphate 6-phosphohydrolase (MINOHPPH)
   H2O + myo-inositol hexakisphosphate(12-) <=> myo-inositol 1,3,4,5,6-pentakisphosphate(10-) + phosphate  (cytosol)
   Genes: HMPREF9388_RS06380 or HMPREF9388_RS04600 or WP_002898224.1

6. ATP:1-phosphatidyl-1D-myo-inositol-4-phosphate 5-phosphotransferase (PMIPPT)
   ATP + 1-phosphatidyl-1D-myo-inositol 4-phosphate(3-) <=> ADP + H+ + phosphatidylinositol 4,5-bisphosphate  (cytosol)
   Genes: WP_002897288.1